One subsystem of 485.9947 (emmamglass/PATHGENN), a genome-scale metabolic model of Neisseria gonorrhoeae: 17 reactions and 12 genes.
The model file names no subsystems; reactions are grouped by the subsystem or pathway that their identifiers have in BiGG, VMH, KEGG or MetaCyc, so a group may be only a fragment of its pathway.
Gene identifiers with a prefix, such as ngo:NGO1233, appear to be sequence matches in KEGG and can belong to other species.

1. (R)-2,3-Dihydroxy-3-methylbutanoate:NADP+ oxidoreductase, EC 1.1.1.86
   NADP + 2,3-Dihydroxy-isovalerate <-> NADPH + H+ + 2-Oxo-3-hydroxyisovalerate  (cytosol)
   Genes: ngo:NGO1233

2. (S)-2-Acetolactate methylmutase, EC 1.1.1.86, 5.4.99.3
   (2S)-2-hydroxy-2-methyl-3-oxobutanoate <-> 2-Oxo-3-hydroxyisovalerate  (cytosol)
   Genes: ngo:NGO1233

3. (R)-2,3-Dihydroxy-3-methylpentanoate:NADP+ oxidoreductase, EC 1.1.1.86
   2,3-Dihydroxy-3-methylvalerate + NADP <-> NADPH + H+ + (R)-3-Hydroxy-3-methyl-2-oxopentanoate  (cytosol)
   Genes: ngo:NGO1233

4. (S)-2-Aceto-2-hydroxybutanoate:NADP+ oxidoreductase (isomerizing), EC 1.1.1.86, 5.4.99.3
   2-Aceto-2-hydroxybutanoate <-> (R)-3-Hydroxy-3-methyl-2-oxopentanoate  (cytosol)
   Genes: ngo:NGO1233

5. Valine--Pyruvate Aminotransferase, EC 2.6.1.66
   L-Valine + Pyruvate <-> 3-Methyl-2-oxobutanoate + L-Alanine  (cytosol)
   Genes: lhk:LHK_02491 or ngo:NGO0082 or ngk:NGK_0738

6. 2-Isopropylmalate Synthase, EC 2.3.3.13, 4.1.3.12
   H2O + Acetyl-CoA + 3-Methyl-2-oxobutanoate -> CoA + H+ + 2-Isopropylmalate  (cytosol)
   Genes: ngk:NGK_0960

7. Isopropylmalate Isomerase, EC 4.2.1.33
   2-Isopropylmalate <-> H2O + 2-Isopropylmaleate  (cytosol)
   Genes: ngo:NGO0677 or ngk:NGK_1227

8. Isopropylmalate Isomerase, EC 4.2.1.33
   3-Isopropylmalate <-> 2-Isopropylmaleate + H2O  (cytosol)
   Genes: ngo:NGO0677 or ngk:NGK_1227

9. (R)-2-Methylmalate Hydro-Lyase, EC 4.2.1.35
   D-Citramalate <-> H2O + Citraconate  (cytosol)
   Genes: ngo:NGO0677 or ngk:NGK_1227

10. 2-methylmaleate hydratase
   Citraconate + H2O <-> D-erythro-3-Methylmalate  (cytosol)
   Genes: ngo:NGO0677 or ngk:NGK_1227

11. (2R,3S)-3-methylmalate:NAD+ oxidoreductase, EC 1.1.1.85
   NAD + D-erythro-3-Methylmalate -> NADH + CO2 + 2-Oxobutyrate  (cytosol)
   Genes: ngo:NGO0674

12. Acetolactate Synthase, EC 2.2.1.6
   Pyruvate + H+ + 2-Oxobutyrate <-> CO2 + 2-Aceto-2-hydroxybutanoate  (cytosol)
   Genes: rub:GBA63_11955 or nme:NMB1576 or ngo:NGO1236

13. (S)-2-acetolactate pyruvate-lyase (carboxylating), EC 2.2.1.6, 4.1.3.18
   2 Pyruvate + H+ -> CO2 + (2S)-2-hydroxy-2-methyl-3-oxobutanoate  (cytosol)
   Genes: rub:GBA63_11955 or nme:NMB1576 or ngo:NGO1236

14. (R)-2,3-Dihydroxy-3-methylbutanoate:NADP+ oxidoreductase (isomerizing), EC 1.1.1.86
   (2S)-2-hydroxy-2-methyl-3-oxobutanoate + NADPH + H+ <-> (2R)-2,3-dihydroxy-3-methylbutanoate + NADP  (cytosol)
   Genes: ngo:NGO1233

15. (R)-2,3-Dihydroxy-3-methylbutanoate hydro-lyase, EC 4.2.1.9
   (2R)-2,3-dihydroxy-3-methylbutanoate -> H2O + 3-Methyl-2-oxobutanoate  (cytosol)
   Genes: ngo:NGO0809

16. (2R,3S)-3-isopropylmalate:NAD+ oxidoreductase, EC 1.1.1.85
   NAD + 3-Isopropylmalate <-> 2-isopropyl-3-oxosuccinate + NADH + H+  (cytosol)
   Genes: ngo:NGO0674

17. Dihydroxy-Acid Dehydratase, EC 4.2.1.9
   2,3-Dihydroxy-3-methylvalerate -> H2O + 3MOP  (cytosol)
   Genes: ngo:NGO0809

Genes: ngo:NGO1233, lhk:LHK_02491, ngo:NGO0082, ngk:NGK_0738, ngo:NGO0677, ngk:NGK_1227, ngk:NGK_0960, rub:GBA63_11955, nme:NMB1576, ngo:NGO1236, ngo:NGO0674, ngo:NGO0809

Subsystem: Valine, leucine and isoleucine biosynthesis